blankName (saracardoso/Metabolic_Models): Transport reactions (part 13 of 21)
Organism: Homo sapiens
4034 reactions and 586 genes.

2347. MAR09795
   tridecylic acid [lysosome] → tridecylic acid [cytosol]

2348. MAR00194
   ATP [cytosol] + H2O [cytosol] + tridecylic acid [cytosol] → ADP [cytosol] + H+ [cytosol] + Pi [cytosol] + tridecylic acid [extracellular]
   Genes: ABCA1

2349. MAR00191
   tridecylic acid [extracellular] → tridecylic acid [cytosol]
   Genes: SLC27A6 or FABP3 or SLC27A1 or CD36 or SLC27A3 or FABP2 or FABP1 or FABP7 or FABP5 or SLC27A4 or FABP6 or FABP4 or FABP12 or FABP9 Closed in the default model.

2350. MAR09796
   ximenic acid [lysosome] → ximenic acid [cytosol]

2351. MAR00347
   ATP [cytosol] + H2O [cytosol] + ximenic acid [cytosol] → ADP [cytosol] + H+ [cytosol] + Pi [cytosol] + ximenic acid [extracellular]
   Genes: ABCA1

2352. MAR00344
   ximenic acid [extracellular] → ximenic acid [cytosol]
   Genes: SLC27A6 or FABP3 or SLC27A1 or CD36 or SLC27A3 or FABP2 or FABP1 or FABP7 or FABP5 or SLC27A4 or FABP6 or FABP4 or FABP12 or FABP9 Closed in the default model.

2353. MAR00731
   ceramide pool [cytosol] → ceramide pool [Golgi apparatus]
   Genes: CERT1

2354. MAR00732
   CoA [cytosol] → CoA [Golgi apparatus] Closed in the default model.

2355. MAR00918
   UDP-galactose [cytosol] + UMP [Golgi apparatus] ⇌ UDP-galactose [Golgi apparatus] + UMP [cytosol]
   Genes: SLC35A3 or SLC35D2 or SLC35B4 or SLC35D2-HSD17B3

2356. MAR07715
   UMP [cytosol] → UMP [lysosome] Closed in the default model.

2357. MAR07204
   UDP-glucuronate [cytosol] + UMP [Golgi apparatus] ⇌ UDP-glucuronate [Golgi apparatus] + UMP [cytosol]

2358. MAR07433
   UDP-N-acetyl-D-galactosamine [cytosol] + UMP [Golgi apparatus] ⇌ UDP-N-acetyl-D-galactosamine [Golgi apparatus] + UMP [cytosol]
   Genes: SLC35A2

2359. MAR07434
   UDP-N-acetylglucosamine [cytosol] + UMP [Golgi apparatus] ⇌ UDP-N-acetylglucosamine [Golgi apparatus] + UMP [cytosol]
   Genes: SLC35D2 or SLC35D2-HSD17B3

2360. MAR04880
   UDP-glucuronate [cytosol] + UMP [endoplasmic reticulum] ⇌ UDP-glucuronate [endoplasmic reticulum] + UMP [cytosol]
   Genes: SLC35D1
   Evidence: PMID 9759482

2361. MAR08859
   UMP [cytosol] → UMP [endoplasmic reticulum] Closed in the default model.

2362. MAR04879
   UDP-glucose [cytosol] + UMP [endoplasmic reticulum] → UDP-glucose [endoplasmic reticulum] + UMP [cytosol]
   Evidence: PMID 9759482 Closed in the default model.

2363. MAR04881
   UDP-N-acetylglucosamine [cytosol] + UMP [endoplasmic reticulum] → UDP-N-acetylglucosamine [endoplasmic reticulum] + UMP [cytosol]
   Genes: SLC35D2 or SLC35D2-HSD17B3
   Evidence: PMID 12759756, 17466261, 9759482

2364. MAR06385
   UDP-galactose [cytosol] + UMP [endoplasmic reticulum] → UDP-galactose [endoplasmic reticulum] + UMP [cytosol]
   Genes: SLC35A2
   Evidence: PMID 12759756

2365. MAR04892
   H2O [cytosol] ⇌ H2O [Golgi apparatus]

2366. MAR04955
   disialyl-T antigen [Golgi apparatus] → disialyl-T antigen [cytosol] Closed in the default model.

2367. MAR07173
   disialyl-T antigen [cytosol] → disialyl-T antigen [extracellular] Closed in the default model.

2368. MAR07201
   Xyl-L-Ser-[protein] [endoplasmic reticulum] → Xyl-L-Ser-[protein] [Golgi apparatus]

2369. MAR07431
   [protein]-L-serine [cytosol] → [protein]-L-serine [Golgi apparatus] Closed in the default model.

2370. MAR07437
   sialyl-Tn antigen [Golgi apparatus] → sialyl-Tn antigen [cytosol] Closed in the default model.

2371. MAR07184
   sialyl-Tn antigen [cytosol] → sialyl-Tn antigen [extracellular] Closed in the default model.

2372. MAR07693
   CMP [Golgi apparatus] + CMP-N-acetylneuraminate [cytosol] ⇌ CMP [cytosol] + CMP-N-acetylneuraminate [Golgi apparatus]
   Genes: SLC35A1

2373. MAR07740
   PAPS [cytosol] ⇌ PAPS [Golgi apparatus]
   Genes: SLC35B2

2374. MAR07743
   GDP [cytosol] + H+ [cytosol] ⇌ GDP [Golgi apparatus] + H+ [Golgi apparatus]
   Genes: KPNA6 or XPO7 or XPO6

2375. MAR07793
   H+ [cytosol] ⇌ H+ [Golgi apparatus]

2376. MAR08084
   cGMP [cytosol] → cGMP [Golgi apparatus] Closed in the default model.

2377. MAR08086
   cAMP [cytosol] → cAMP [Golgi apparatus] Closed in the default model.

2378. MAR08153
   gal-glcnac-gal-globoside [cytosol] → gal-glcnac-gal-globoside [Golgi apparatus] Closed in the default model.

2379. MAR08157
   sialyl(1,3)-sialyl(2,6)-galactosylgloboside [cytosol] → sialyl(1,3)-sialyl(2,6)-galactosylgloboside [Golgi apparatus] Closed in the default model.

2380. MAR08160
   sialyl(2,3)-sialyl(2,6)-galactosylgloboside [cytosol] → sialyl(2,3)-sialyl(2,6)-galactosylgloboside [Golgi apparatus] Closed in the default model.

2381. MAR08163
   disialylgalactosylgloboside [cytosol] → disialylgalactosylgloboside [Golgi apparatus] Closed in the default model.

2382. MAR08195
   beta-GalNAc-globoside [cytosol] → beta-GalNAc-globoside [Golgi apparatus] Closed in the default model.

2383. MAR08199
   alpha-GalNAc-globoside [cytosol] → alpha-GalNAc-globoside [Golgi apparatus] Closed in the default model.

2384. MAR08205
   D-galactosyl-N-acylsphingosine [cytosol] ⇌ D-galactosyl-N-acylsphingosine [Golgi apparatus]

2385. MAR08207
   sulfatide galactocerebroside [cytosol] ⇌ sulfatide galactocerebroside [Golgi apparatus]

2386. MAR08213
   digalactosylceramidesulfate [cytosol] → digalactosylceramidesulfate [Golgi apparatus] Closed in the default model.

2387. MAR08215
   digalactosylceramide [cytosol] → digalactosylceramide [Golgi apparatus] Closed in the default model.

2388. MAR08222
   fucosyl-galactosylgloboside [cytosol] → fucosyl-galactosylgloboside [Golgi apparatus] Closed in the default model.

2389. MAR08230
   9-O-acetylated-GD3 [cytosol] → 9-O-acetylated-GD3 [Golgi apparatus] Closed in the default model.

2390. MAR08232
   9-O-acetylated-GT3 [cytosol] → 9-O-acetylated-GT3 [Golgi apparatus] Closed in the default model.

2391. MAR08241
   SM pool [cytosol] → SM pool [Golgi apparatus] Closed in the default model.

2392. Vesicle Transport of Sphingomyelin from Golgi to Extracellular
   SM pool [Golgi apparatus] → SM pool [extracellular]

2393. Endocytosis of Sphingomyelin
   ATP [lysosome] + H2O [lysosome] + SM pool [extracellular] → ADP [lysosome] + H+ [lysosome] + Pi [lysosome] + SM pool [lysosome]

2394. MAR08252
   galgalgalthcrm heparan sulfate [cytosol] → galgalgalthcrm heparan sulfate [Golgi apparatus] Closed in the default model.

2395. MAR08265
   fucacgalfucgalacglcgalgluside heparan sulfate [cytosol] → fucacgalfucgalacglcgalgluside heparan sulfate [Golgi apparatus] Closed in the default model.

2396. MAR08269
   fucgalfucgalacglcgalgluside heparan sulfate [cytosol] → fucgalfucgalacglcgalgluside heparan sulfate [Golgi apparatus] Closed in the default model.

2397. MAR08272
   glycolipid [cytosol] → glycolipid [Golgi apparatus] Closed in the default model.

2398. MAR08282
   galfuc12gal14acglcgalgluside heparan sulfate [cytosol] → galfuc12gal14acglcgalgluside heparan sulfate [Golgi apparatus] Closed in the default model.

2399. MAR08289
   type III A glycolipid [cytosol] → type III A glycolipid [Golgi apparatus] Closed in the default model.

2400. MAR08296
   type IIIAb [cytosol] → type IIIAb [Golgi apparatus] Closed in the default model.

2401. MAR08299
   galfucgalacglcgal14acglcgalgluside heparan sulfate [cytosol] → galfucgalacglcgal14acglcgalgluside heparan sulfate [Golgi apparatus] Closed in the default model.

2402. Blood Group Intracellular Transport, EC 3.2.1.23
   galfucgalacglcgal14acglcgalgluside heparan sulfate [Golgi apparatus] → G00083 [cytosol] Closed in the default model.

2403. MAR09646
   G00083 [cytosol] → G00083 [extracellular] Closed in the default model.

2404. MAR08303
   galgalfucfucgalacglcgalacglcgal14acglcgalgluside heparan sulfate [cytosol] → galgalfucfucgalacglcgalacglcgal14acglcgalgluside heparan sulfate [Golgi apparatus] Closed in the default model.

2405. MAR08310
   fucfucfucgalacglc13galacglcgal14acglcgalgluside heparan sulfate [cytosol] ⇌ fucfucfucgalacglc13galacglcgal14acglcgalgluside heparan sulfate [Golgi apparatus]

2406. MAR08312
   fucfuc132galacglcgal14acglcgalgluside heparan sulfate [cytosol] → fucfuc132galacglcgal14acglcgalgluside heparan sulfate [Golgi apparatus] Closed in the default model.

2407. MAR08314
   fucfucfucgalacglcgal14acglcgalgluside heparan sulfate [cytosol] → fucfucfucgalacglcgal14acglcgalgluside heparan sulfate [Golgi apparatus] Closed in the default model.

2408. MAR08320
   IV3Neu5Ac,III4Fuc-Lc4Cer [cytosol] → IV3Neu5Ac,III4Fuc-Lc4Cer [Golgi apparatus] Closed in the default model.

2409. MAR08323
   lacto-N-fucopentaosyl-III-ceramide [cytosol] → lacto-N-fucopentaosyl-III-ceramide [Golgi apparatus] Closed in the default model.

2410. MAR08328
   3,8-LD1 [cytosol] → 3,8-LD1 [Golgi apparatus] Closed in the default model.

2411. MAR08335
   III3Fuc-nLc6Cer [cytosol] → III3Fuc-nLc6Cer [Golgi apparatus] Closed in the default model.

2412. MAR08338
   VI3NeuAc-nLc6Cer [cytosol] → VI3NeuAc-nLc6Cer [Golgi apparatus] Closed in the default model.

2413. MAR08793
   PAP [Golgi apparatus] → PAP [cytosol]

2414. MAR08834
   Pi [Golgi apparatus] → Pi [cytosol]

2415. MAR08874
   IV3NeuAc,III3Fuc-nLc4Cer [cytosol] → IV3NeuAc,III3Fuc-nLc4Cer [Golgi apparatus] Closed in the default model.

2416. MAR08880
   GD1beta [cytosol] → GD1beta [Golgi apparatus] Closed in the default model.

2417. MAR08882
   GD1c [cytosol] ⇌ GD1c [Golgi apparatus]

2418. MAR08895
   GP1calpha [cytosol] ⇌ GP1calpha [Golgi apparatus]

2419. MAR08897
   GP1c [cytosol] → GP1c [Golgi apparatus] Closed in the default model.

2420. MAR08900
   GQ1balpha [cytosol] ⇌ GQ1balpha [Golgi apparatus]

2421. MAR08902
   GQ1b [cytosol] → GQ1b [Golgi apparatus] Closed in the default model.

2422. MAR08904
   GT1a [cytosol] → GT1a [Golgi apparatus] Closed in the default model.

2423. MAR08920
   mannose [Golgi apparatus] → mannose [cytosol]

2424. MAR09665
   AMP [Golgi apparatus] → AMP [cytosol] Closed in the default model.

2425. MAR09666
   phosphatidate-LD-PC pool [Golgi apparatus] → phosphatidate-LD-PC pool [cytosol] Closed in the default model.

2426. phosphatidate-LD-PC pool transport(Cytosol to Mitochondria)
   phosphatidate-LD-PC pool [cytosol] → phosphatidate-LD-PC pool [mitochondria] Closed in the default model.

2427. MAR09667
   n5m2masn [Golgi apparatus] → n5m2masn [cytosol] Closed in the default model.

2428. MAR09648
   n5m2masn [cytosol] → n5m2masn [extracellular] Closed in the default model.

2429. MAR09668
   glcnac-alpha-1,4-core 2 [Golgi apparatus] → glcnac-alpha-1,4-core 2 [cytosol] Closed in the default model.

2430. MAR09655
   glcnac-alpha-1,4-core 2 [cytosol] → glcnac-alpha-1,4-core 2 [extracellular] Closed in the default model.

2431. MAR09669
   core 5 [Golgi apparatus] → core 5 [cytosol] Closed in the default model.

2432. MAR09660
   core 5 [cytosol] → core 5 [extracellular] Closed in the default model.

2433. MAR09670
   core 7 [Golgi apparatus] → core 7 [cytosol] Closed in the default model.

2434. MAR09661
   core 7 [cytosol] → core 7 [extracellular] Closed in the default model.

2435. MAR09671
   core 8 [Golgi apparatus] → core 8 [cytosol] Closed in the default model.

2436. MAR09662
   core 8 [cytosol] → core 8 [extracellular] Closed in the default model.

2437. MAR07182
   G00032 [Golgi apparatus] → G00032 [extracellular] Closed in the default model.

2438. MAR07330
   G00022 [Golgi apparatus] → G00022 [extracellular] Closed in the default model.

2439. MAR07307
   (alpha-D-mannosyl)8-beta-D-mannosyl-diacetylchitobiosyl-L-asparagine (protein) [endoplasmic reticulum] → (alpha-D-mannosyl)8-beta-D-mannosyl-diacetylchitobiosyl-L-asparagine (protein) [Golgi apparatus] Closed in the default model.

2440. MAR01809
   5beta-cholestan-3alpha,7alpha,12alpha-triol [cytosol] ⇌ 5beta-cholestan-3alpha,7alpha,12alpha-triol [endoplasmic reticulum]

2441. MAR00730
   ceramide pool [cytosol] ⇌ ceramide pool [endoplasmic reticulum]
   Genes: VAPA or CERT1 or VAPB or CSNK1G2 or PPM1L or PRKD1
   Evidence: PMID 10856719

2442. MAR00768
   glucosylceramide pool [cytosol] → glucosylceramide pool [endoplasmic reticulum]
   Genes: CERT1
   Evidence: PMID 10856719

2443. MAR00771
   SM pool [cytosol] → SM pool [endoplasmic reticulum] Closed in the default model.

2444. MAR00966
   5(S)-HETE [cytosol] → 5(S)-HETE [endoplasmic reticulum] Closed in the default model.

2445. MAR01143
   5-oxo-6-trans-LTB4 [cytosol] ⇌ 5-oxo-6-trans-LTB4 [endoplasmic reticulum]

2446. MAR01189
   5-oxo-(6E)-12-epi-LTB4 [cytosol] ⇌ 5-oxo-(6E)-12-epi-LTB4 [endoplasmic reticulum]

2447. MAR01240
   10,11-dihydro-20-trihydroxy-LTB4 [endoplasmic reticulum] → 10,11-dihydro-20-trihydroxy-LTB4 [cytosol] Closed in the default model.

2448. MAR01252
   20-CoA-20-oxo-LTB4 [cytosol] → 20-CoA-20-oxo-LTB4 [endoplasmic reticulum] Closed in the default model.

2449. MAR01269
   10,11-dihydro-LTB4-CoA [cytosol] → 10,11-dihydro-LTB4-CoA [endoplasmic reticulum] Closed in the default model.

2450. MAR01392, EC 1.14.99.1
   2 H+ [cytosol] + prostaglandin G1 [cytosol] ⇌ H2O [endoplasmic reticulum] + prostaglandin H1 [cytosol]
   Genes: PTGS2 or PTGS1

2451. MAR01937
   pregnenolone [cytosol] ⇌ pregnenolone [endoplasmic reticulum]

2452. MAR01998
   cortisol [cytosol] ⇌ cortisol [endoplasmic reticulum]

2453. MAR02039
   estrone [cytosol] ⇌ estrone [endoplasmic reticulum]

2454. MAR02066
   estrone-2,3-quinone [cytosol] ⇌ estrone-2,3-quinone [endoplasmic reticulum]

2455. MAR02081
   estrone-3,4-quinone [cytosol] ⇌ estrone-3,4-quinone [endoplasmic reticulum]

2456. MAR02092
   17beta-estradiol-3,4-quinone [cytosol] ⇌ 17beta-estradiol-3,4-quinone [endoplasmic reticulum]

2457. MAR02103
   17beta-estradiol-2,3-quinone [cytosol] ⇌ 17beta-estradiol-2,3-quinone [endoplasmic reticulum]

2458. MAR02554
   leukotriene B5 [cytosol] ⇌ leukotriene B5 [endoplasmic reticulum]

2459. MAR03953
   6-phospho-D-gluconate [cytosol] ⇌ 6-phospho-D-gluconate [endoplasmic reticulum]

2460. MAR04846
   AMP [cytosol] + ATP [endoplasmic reticulum] ⇌ AMP [endoplasmic reticulum] + ATP [cytosol]
   Evidence: PMID 14598172, 18406340, 9759482

2461. MAR04856
   glucose-6-phosphate [cytosol] → glucose-6-phosphate [endoplasmic reticulum]
   Genes: GPI or SLC37A4
   Evidence: PMID 11879177, 12062448 Closed in the default model.

2462. MAR04876
   ribose-5-phosphate [cytosol] ⇌ ribose-5-phosphate [endoplasmic reticulum]

2463. MAR04877
   ribulose-5-phosphate [cytosol] ⇌ ribulose-5-phosphate [endoplasmic reticulum]
   Evidence: PMID 16756494

2464. MAR04878
   UDP-glucose [cytosol] → UDP-glucose [endoplasmic reticulum]
   Evidence: PMID 7050120 Closed in the default model.

2465. MAR04883
   H2O [cytosol] → H2O [endoplasmic reticulum]
   Evidence: PMID 3888072, 4684694 Closed in the default model.

2466. MAR04894
   O2 [cytosol] ⇌ O2 [endoplasmic reticulum]

2467. MAR04906
   ADP [endoplasmic reticulum] + ATP [cytosol] → ADP [cytosol] + ATP [endoplasmic reticulum]
   Genes: NME1-NME2 or NME3 or NME4 or NME5 or NME7 or AK9 or NME6 or NME1 or NME2
   Evidence: PMID 1459, 18406340, 8132483, 14598172

2468. MAR04913
   CoA [cytosol] → CoA [endoplasmic reticulum]
   Evidence: PMID 14598172 Closed in the default model.

2469. MAR04917
   CO2 [cytosol] ⇌ CO2 [endoplasmic reticulum]
   Evidence: PMID 3888072, 911815

2470. MAR04941
   CMP [cytosol] ⇌ CMP [endoplasmic reticulum]
   Evidence: PMID 7325681

2471. MAR05012
   N-acetyl-D-mannosamine [endoplasmic reticulum] → N-acetyl-D-mannosamine [extracellular] Closed in the default model.

2472. MAR05205
   apoA1 [cytosol] → apoA1 [endoplasmic reticulum]
   Evidence: PMID 12006608

2473. MAR05245
   VLDL [endoplasmic reticulum] → VLDL [extracellular] Closed in the default model.

2474. MAR00006, EC 3.1.1.34, 3.1.1.23
   VLDL → 10385 TAG-VLDL pool + VLDL remnant  (extracellular)
   Genes: MGLL or ABHD12 or SDC1 or HSPG2 or ABHD6 or LPL or GPIHBP1 Closed in the default model.

2475. MAR00007, EC 3.1.1.34
   H2O + TAG-VLDL pool → 1,2-diacylglycerol-VLDL pool + fatty acid-VLDL pool  (extracellular)
   Genes: LPL Closed in the default model.

2476. MAR00008, EC 3.1.1.34
   1,2-diacylglycerol-VLDL pool + H2O → 1-acylglycerol-VLDL pool + fatty acid-VLDL pool  (extracellular)
   Genes: LPL Closed in the default model.

2477. MAR00009
   1-acylglycerol-VLDL pool [extracellular] → 1-acylglycerol-VLDL pool [cytosol] Closed in the default model.

2478. Triacylglycerol Transport, EC 3.1.6.2
   TAG-VLDL pool [extracellular] → TAG-VLDL pool [cytosol] Closed in the default model.

2479. Export of Triglyceride
   TAG-VLDL pool [cytosol] → TAG-VLDL pool [extracellular] Closed in the default model.

2480. TAG-VLDL pool transport (Cytosol to Endoplasmic reticulum)
   TAG-VLDL pool [cytosol] → TAG-VLDL pool [endoplasmic reticulum] Closed in the default model.

2481. MAR05241
   VLDL remnant [extracellular] → VLDL remnant [lysosome]
   Genes: LDLR

2482. MAR05342
   H+ [cytosol] + Pi [cytosol] ⇌ H+ [endoplasmic reticulum] + Pi [endoplasmic reticulum]
   Genes: SLC17A7 or SLC17A3
   Evidence: PMID 8691743

2483. MAR05347
   PPi [cytosol] → PPi [endoplasmic reticulum]
   Evidence: PMID 3031070, 6253473 Closed in the default model.

2484. MAR05354
   CDP-choline [cytosol] ⇌ CDP-choline [endoplasmic reticulum]

2485. MAR06386
   glucose-6-phosphate [cytosol] + Pi [endoplasmic reticulum] → glucose-6-phosphate [endoplasmic reticulum] + Pi [cytosol]
   Genes: SLC37A4
   Evidence: PMID 12811562

2486. MAR06387
   Na+ [cytosol] + Pi [cytosol] → Na+ [endoplasmic reticulum] + Pi [endoplasmic reticulum]
   Evidence: PMID 17466261 Closed in the default model.

2487. MAR06388
   Pi [endoplasmic reticulum] + PPi [cytosol] ⇌ Pi [cytosol] + PPi [endoplasmic reticulum]
   Evidence: PMID 8691743

2488. MAR06425
   alpha-tocotrienol [cytosol] → alpha-tocotrienol [endoplasmic reticulum] Closed in the default model.

2489. MAR06430
   13-carboxy-alpha-tocotrienol [endoplasmic reticulum] → 13-carboxy-alpha-tocotrienol [cytosol] Closed in the default model.

2490. MAR06431
   13-carboxy-alpha-tocotrienol [cytosol] → 13-carboxy-alpha-tocotrienol [mitochondria]

2491. MAR06445
   13-carboxy-gamma-tocotrienol [endoplasmic reticulum] → 13-carboxy-gamma-tocotrienol [cytosol] Closed in the default model.

2492. MAR06446
   13-carboxy-gamma-tocotrienol [cytosol] → 13-carboxy-gamma-tocotrienol [mitochondria] Closed in the default model.

2493. MAR06463
   gamma-tocopherol [cytosol] → gamma-tocopherol [endoplasmic reticulum] Closed in the default model.

2494. MAR06468
   13-carboxy-gamma-tocopherol [cytosol] → 13-carboxy-gamma-tocopherol [endoplasmic reticulum] Closed in the default model.

2495. MAR06475
   alpha-tocopherol [cytosol] → alpha-tocopherol [endoplasmic reticulum] Closed in the default model.

2496. MAR06480
   13-carboxy-alpha-tocopherol [endoplasmic reticulum] → 13-carboxy-alpha-tocopherol [cytosol] Closed in the default model.

2497. MAR06481
   13-carboxy-alpha-tocopherol [cytosol] → 13-carboxy-alpha-tocopherol [mitochondria]

2498. MAR07257
   dolichyl-phosphate [endoplasmic reticulum] → dolichyl-phosphate [cytosol]

2499. MAR07262
   dolichol [cytosol] → dolichol [endoplasmic reticulum] Closed in the default model.

2500. MAR07272
   dolichyl-phosphate-D-mannose [cytosol] → dolichyl-phosphate-D-mannose [endoplasmic reticulum]

2501. MAR07273
   G00006 [cytosol] → G00006 [endoplasmic reticulum]

2502. MAR07766
   SAM [cytosol] → SAM [endoplasmic reticulum] Closed in the default model.

2503. MAR07768
   SAH [cytosol] → SAH [endoplasmic reticulum] Closed in the default model.

2504. MAR07772
   NAD+ [endoplasmic reticulum] → NAD+ [cytosol]

2505. MAR07776
   NADH [cytosol] → NADH [endoplasmic reticulum]

2506. MAR07778
   NADP+ [endoplasmic reticulum] → NADP+ [cytosol] Closed in the default model.

2507. MAR07780
   NADPH [cytosol] → NADPH [endoplasmic reticulum] Closed in the default model.

2508. MAR07789
   FADH2 [cytosol] → FADH2 [endoplasmic reticulum]

2509. MAR07791
   FAD [endoplasmic reticulum] → FAD [cytosol]

2510. MAR07929
   11-deoxycortisol [cytosol] → 11-deoxycortisol [endoplasmic reticulum] Closed in the default model.

2511. MAR07933
   11-deoxycorticosterone [cytosol] → 11-deoxycorticosterone [endoplasmic reticulum] Closed in the default model.

2512. MAR07947
   pregnenolone sulfate [cytosol] → pregnenolone sulfate [endoplasmic reticulum] Closed in the default model.

2513. MAR07953
   dehydroepiandrosterone [cytosol] → dehydroepiandrosterone [endoplasmic reticulum] Closed in the default model.

2514. MAR07956
   testosterone [cytosol] → testosterone [endoplasmic reticulum] Closed in the default model.

2515. MAR07960
   6beta-hydroxytestosterone [cytosol] → 6beta-hydroxytestosterone [endoplasmic reticulum] Closed in the default model.

2516. MAR07963
   estrone-glucuronide [cytosol] → estrone-glucuronide [endoplasmic reticulum] Closed in the default model.

2517. MAR07966
   androsterone-glucuronide [cytosol] ⇌ androsterone-glucuronide [endoplasmic reticulum]

2518. MAR07969
   estradiol-17beta [cytosol] ⇌ estradiol-17beta [endoplasmic reticulum]

2519. MAR07981
   etiocholan-3alpha-ol-17-one 3-glucuronide [cytosol] ⇌ etiocholan-3alpha-ol-17-one 3-glucuronide [endoplasmic reticulum]

2520. MAR07983
   estriol [cytosol] ⇌ estriol [endoplasmic reticulum]

2521. MAR07985
   16-glucuronide-estriol [cytosol] → 16-glucuronide-estriol [endoplasmic reticulum] Closed in the default model.

2522. MAR07988
   5-alpha-dihydrotestosterone [cytosol] → 5-alpha-dihydrotestosterone [endoplasmic reticulum] Closed in the default model.

2523. MAR07989
   5alpha-dihydrotestosterone-glucuronide [cytosol] → 5alpha-dihydrotestosterone-glucuronide [endoplasmic reticulum] Closed in the default model.

2524. MAR08030
   N6,N6,N6-trimethyl-L-lysine [endoplasmic reticulum] → N6,N6,N6-trimethyl-L-lysine [cytosol]

2525. Transport of N6, N6, N6-Trimethyl-L-Lysine, Diffusion
   N6,N6,N6-trimethyl-L-lysine [cytosol] ⇌ N6,N6,N6-trimethyl-L-lysine [extracellular]

2526. MAR08058
   ebastine [cytosol] → ebastine [endoplasmic reticulum] Closed in the default model.

2527. MAR08060
   hydroxylated-ebastine [cytosol] → hydroxylated-ebastine [endoplasmic reticulum] Closed in the default model.

2528. MAR08234
   sphingosine-1-phosphate [cytosol] → sphingosine-1-phosphate [endoplasmic reticulum] Closed in the default model.

2529. MAR08236
   sphingosine [cytosol] → sphingosine [endoplasmic reticulum] Closed in the default model.

2530. MAR08239
   sphinganine-1-phosphate [cytosol] → sphinganine-1-phosphate [endoplasmic reticulum] Closed in the default model.

2531. MAR08347
   L-gulono-1,4-lactone [cytosol] → L-gulono-1,4-lactone [endoplasmic reticulum] Closed in the default model.

2532. MAR08350
   D-glucurono-6,3-lactone [cytosol] → D-glucurono-6,3-lactone [endoplasmic reticulum] Closed in the default model.

2533. MAR08351
   L-gulonate [endoplasmic reticulum] → L-gulonate [cytosol]

2534. MAR08358
   acetaldehyde [cytosol] ⇌ acetaldehyde [endoplasmic reticulum]

2535. MAR08382
   glucosaminyl-acylphosphatidylinositol [cytosol] → glucosaminyl-acylphosphatidylinositol [endoplasmic reticulum]

2536. MAR08594
   androsterone [cytosol] → androsterone [endoplasmic reticulum] Closed in the default model.

2537. MAR08715
   retinoyl-glucuronide [endoplasmic reticulum] → retinoyl-glucuronide [cytosol]

2538. MAR08714
   retinoyl-glucuronide [cytosol] → retinoyl-glucuronide [extracellular]

2539. MAR08716
   13-cis-retinoate [cytosol] → 13-cis-retinoate [endoplasmic reticulum] Closed in the default model.

2540. MAR08719
   13-cis-retinoyl-glucuronide [endoplasmic reticulum] → 13-cis-retinoyl-glucuronide [cytosol] Closed in the default model.

2541. MAR08718
   13-cis-retinoyl-glucuronide [cytosol] → 13-cis-retinoyl-glucuronide [extracellular]

2542. MAR08851
   testosterone glucuronide [cytosol] → testosterone glucuronide [endoplasmic reticulum] Closed in the default model.

2543. MAR08855
   thromboxane A2 [cytosol] → thromboxane A2 [endoplasmic reticulum] Closed in the default model.

2544. MAR08906
   4-hydroxy-17beta-estradiol [cytosol] → 4-hydroxy-17beta-estradiol [endoplasmic reticulum] Closed in the default model.

2545. MAR08919
   mannose [endoplasmic reticulum] → mannose [cytosol] Closed in the default model.

2546. MAR09625
   1,2-diacylglycerol-LD-PE pool [endoplasmic reticulum] → 1,2-diacylglycerol-LD-PE pool [cytosol]

2547. MAR09626
   sulfate [endoplasmic reticulum] → sulfate [cytosol] Closed in the default model.

2548. MAR09627
   LacCer pool [endoplasmic reticulum] ⇌ LacCer pool [cytosol]

2549. MAR09640
   LacCer pool [cytosol] ⇌ LacCer pool [extracellular]

2550. MAR08202
   LacCer pool [cytosol] → LacCer pool [lysosome] Closed in the default model.

2551. MAR08145
   LacCer pool [cytosol] ⇌ LacCer pool [Golgi apparatus]

2552. MAR09628
   GSSG [endoplasmic reticulum] ⇌ GSSG [cytosol]

2553. Oxidized Glutathione Irreversible Active Transport (Rbc)
   ATP [cytosol] + GSSG [cytosol] + H2O [cytosol] → ADP [cytosol] + GSSG [extracellular] + H+ [cytosol] + Pi [cytosol]
   Evidence: PMID 21749716 Closed in the default model.

2554. MAR09629
   gpi_sig [endoplasmic reticulum] ⇌ gpi_sig [cytosol]

2555. MAR09635
   gpi_sig [cytosol] ⇌ gpi_sig [extracellular]

2556. MAR09630
   m3gacpail_prot heparan sulfate [endoplasmic reticulum] ⇌ m3gacpail_prot heparan sulfate [cytosol]

2557. MAR09658
   m3gacpail_prot heparan sulfate [cytosol] ⇌ m3gacpail_prot heparan sulfate [extracellular]

2558. MAR09631
   mem2emgacpail_prot heparan sulfate [endoplasmic reticulum] ⇌ mem2emgacpail_prot heparan sulfate [cytosol]

2559. MAR09663
   mem2emgacpail_prot heparan sulfate [cytosol] ⇌ mem2emgacpail_prot heparan sulfate [extracellular]

2560. MAR09632
   dem2emgacpail_prot heparan sulfate [endoplasmic reticulum] ⇌ dem2emgacpail_prot heparan sulfate [cytosol]

2561. MAR09654
   dem2emgacpail_prot heparan sulfate [cytosol] ⇌ dem2emgacpail_prot heparan sulfate [extracellular]

2562. MAR09633
   dgpi_prot heparan sulfate [endoplasmic reticulum] ⇌ dgpi_prot heparan sulfate [cytosol]

2563. MAR09653
   dgpi_prot heparan sulfate [cytosol] ⇌ dgpi_prot heparan sulfate [extracellular]

2564. MAR09634
   ethanolamine-phosphate [endoplasmic reticulum] → ethanolamine-phosphate [cytosol] Closed in the default model.

2565. Transport of Ethanolamine Phosphate
   ethanolamine-phosphate [extracellular] ⇌ ethanolamine-phosphate [cytosol]

2566. MAR09716
   deoxycholoyl-CoA [endoplasmic reticulum] → deoxycholoyl-CoA [cytosol] Closed in the default model.

2567. MAR09724
   phosphatidate-LD-PC pool [endoplasmic reticulum] → phosphatidate-LD-PC pool [cytosol] Closed in the default model.

2568. MAR09732
   glycophosphatidylinositol-(GPI)-anchored-protein-precursor [endoplasmic reticulum] ⇌ glycophosphatidylinositol-(GPI)-anchored-protein-precursor [cytosol]

2569. MAR09731
   glycophosphatidylinositol-(GPI)-anchored-protein-precursor [cytosol] ⇌ glycophosphatidylinositol-(GPI)-anchored-protein-precursor [extracellular]

2570. 10-Formyltetrahydrofolate Mitochondrial Transport via Diffusion
   10-formyl-THF [cytosol] ⇌ 10-formyl-THF [mitochondria]
   Evidence: PMID 11375437

2571. 5-Hydroxy-L-Tryptophan Secretion via Secretory Vesicle (ATP Driven), EC 1.13.11.52
   5-hydroxy-L-tryptophan [cytosol] + ATP [cytosol] + H2O [cytosol] → 5-hydroxy-L-tryptophan [extracellular] + ADP [cytosol] + H+ [cytosol] + Pi [cytosol]
   Genes: SLC18A1 or SLC18A2
   Evidence: PMID 12827358, 15383652 Closed in the default model.

2572. Cholesterol Precursor Intracellular Transport
   provitamin D3 [endoplasmic reticulum] → provitamin D3 [cytosol] Closed in the default model.

2573. Transport of Cholesta-5, 7-Dien-3Beta-Ol, Active Transport, EC 3.1.1.4
   ATP [cytosol] + H2O [cytosol] + provitamin D3 [cytosol] → ADP [cytosol] + H+ [cytosol] + Pi [cytosol] + provitamin D3 [extracellular] Closed in the default model.

2574. Transport of Cholesta-5, 7-Dien-3Beta-Ol, Diffusion, EC 3.1.1.4
   provitamin D3 [cytosol] ⇌ provitamin D3 [extracellular]

2575. Acetyl Coenzyme A Transport
   acetyl-CoA [cytosol] → acetyl-CoA [endoplasmic reticulum]
   Genes: SLC33A1 Closed in the default model.

2576. Fatty Acid Intracellular Transport
   (7Z,10Z,13Z,16Z)-docosatetraenoyl-CoA [cytosol] ⇌ (7Z,10Z,13Z,16Z)-docosatetraenoyl-CoA [peroxisome]

2577. Adrenaline Secretion via Secretory Vesicle (ATP Driven)
   adrenaline [cytosol] + ATP [cytosol] + H2O [cytosol] → ADP [cytosol] + adrenaline [extracellular] + H+ [cytosol] + Pi [cytosol]
   Genes: SLC18A1 or SLC18A2
   Evidence: PMID 12827358, 15383652 Closed in the default model.

2578. V-Type ATPase, H+ Transporting, Lysosomal, EC 3.6.3.14
   ATP [cytosol] + H2O [cytosol] → ADP [cytosol] + H+ [lysosome] + Pi [cytosol]
   Genes: ((ATP6V0A4 and ATP6V0E1 and ATP6V0B and ATP6V0D2 and ATP6V0C) or (ATP6V0E1 and ATP6V0B and ATP6V0D2 and ATP6V0A2 and ATP6V0C) or (ATP6V0A4 and ATP6V0E1 and ATP6V0B and ATP6V0D1 and ATP6V0C) or (ATP6V0A1 and ATP6V0E1 and ATP6V0B and ATP6V0D2 and ATP6V0C) or (ATP6V0A1 and ATP6V0E1 and ATP6V0B and ATP6V0D1 and ATP6V0C) or (TCIRG1 and ATP6V0E1 and ATP6V0B and ATP6V0D1 and ATP6V0C) or (ATP6V0E1 and ATP6V0B and ATP6V0D1 and ATP6V0A2 and ATP6V0C) or (TCIRG1 and ATP6V0E1 and ATP6V0B and ATP6V0D2 and ATP6V0C)) and ((ATP6V1H and ATP6V1D and ATP6V1A and ATP6V1F and ATP6V1G1 and ATP6V1B2 and ATP6V1C1 and ATP6V1E2) or (ATP6V1H and ATP6V1D and ATP6V1A and ATP6V1B1 and ATP6V1F and ATP6V1G1 and ATP6V1C1 and ATP6V1E2) or (ATP6V1H and ATP6V1D and ATP6V1A and ATP6V1F and ATP6V1G1 and ATP6V1C2 and ATP6V1B2 and ATP6V1E2) or (ATP6V1H and ATP6V1D and ATP6V1A and ATP6V1F and ATP6V1E1 and ATP6V1G1 and ATP6V1B2 and ATP6V1C1) or (ATP6V1H and ATP6V1D and ATP6V1A and ATP6V1B1 and ATP6V1F and ATP6V1E1 and ATP6V1G1 and ATP6V1C1) or (ATP6V1H and ATP6V1D and ATP6V1A and ATP6V1F and ATP6V1B2 and ATP6V1C1 and ATP6V1G2 and ATP6V1E2) or (ATP6V1H and ATP6V1D and ATP6V1A and ATP6V1F and ATP6V1C2 and ATP6V1B2 and ATP6V1G2 and ATP6V1E2) or (ATP6V1H and ATP6V1D and ATP6V1A and ATP6V1F and ATP6V1E1 and ATP6V1B2 and ATP6V1C1 and ATP6V1G2) or (ATP6V1H and ATP6V1D and ATP6V1A and ATP6V1B1 and ATP6V1F and ATP6V1E1 and ATP6V1G3 and ATP6V1C1) or (ATP6V1H and ATP6V1D and ATP6V1A and ATP6V1F and ATP6V1C2 and ATP6V1B2 and ATP6V1G3 and ATP6V1E2) or (ATP6V1H and ATP6V1D and ATP6V1A and ATP6V1B1 and ATP6V1F and ATP6V1E1 and ATP6V1C2 and ATP6V1G2) or (ATP6V1H and ATP6V1D and ATP6V1A and ATP6V1B1 and ATP6V1F and ATP6V1C2 and ATP6V1G2 and ATP6V1E2) or (ATP6V1H and ATP6V1D and ATP6V1A and ATP6V1B1 and ATP6V1F and ATP6V1E1 and ATP6V1C1 and ATP6V1G2) or (ATP6V1H and ATP6V1D and ATP6V1A and ATP6V1F and ATP6V1B2 and ATP6V1G3 and ATP6V1C1 and ATP6V1E2) or (ATP6V1H and ATP6V1D and ATP6V1A and ATP6V1F and ATP6V1E1 and ATP6V1B2 and ATP6V1G3 and ATP6V1C1) or (ATP6V1H and ATP6V1D and ATP6V1A and ATP6V1B1 and ATP6V1F and ATP6V1C1 and ATP6V1G2 and ATP6V1E2) or (ATP6V1H and ATP6V1D and ATP6V1A and ATP6V1B1 and ATP6V1F and ATP6V1G3 and ATP6V1C1 and ATP6V1E2) or (ATP6V1H and ATP6V1D and ATP6V1A and ATP6V1F and ATP6V1E1 and ATP6V1C2 and ATP6V1B2 and ATP6V1G3) or (ATP6V1H and ATP6V1D and ATP6V1A and ATP6V1F and ATP6V1E1 and ATP6V1C2 and ATP6V1B2 and ATP6V1G2) or (ATP6V1H and ATP6V1D and ATP6V1A and ATP6V1B1 and ATP6V1F and ATP6V1E1 and ATP6V1C2 and ATP6V1G3) or (ATP6V1H and ATP6V1D and ATP6V1A and ATP6V1B1 and ATP6V1F and ATP6V1C2 and ATP6V1G3 and ATP6V1E2) or (ATP6V1H and ATP6V1D and ATP6V1A and ATP6V1B1 and ATP6V1F and ATP6V1G1 and ATP6V1C2 and ATP6V1E2) or (ATP6V1H and ATP6V1D and ATP6V1A and ATP6V1B1 and ATP6V1F and ATP6V1E1 and ATP6V1G1 and ATP6V1C2) or (ATP6V1H and ATP6V1D and ATP6V1A and ATP6V1F and ATP6V1E1 and ATP6V1G1 and ATP6V1C2 and ATP6V1B2))
   Evidence: PMID 10224039, 12628346

2579. Benzoate Transport (Diffusion), EC 3.5.1.6
   benzoate [extracellular] ⇌ benzoate [cytosol]

2580. Benzene Transporter, Endoplasmic Reticulum
   benzoate [cytosol] → benzoate [endoplasmic reticulum] Closed in the default model.

2581. Intracellular Transport of Benzoate
   benzoate [cytosol] ⇌ benzoate [mitochondria]

2582. Intracellular Transport, EC 1.1.1.197
   CDP-diacylglycerol-LD-PI pool [cytosol] → CDP-diacylglycerol-LD-PI pool [mitochondria] Closed in the default model.

2583. Fatty Acid Intracellular Transport
   (7Z,10Z,13Z,16Z,19Z)-docosapentaenoyl-CoA [cytosol] ⇌ (7Z,10Z,13Z,16Z,19Z)-docosapentaenoyl-CoA [peroxisome]

2584. Crmp Hs Transport, EC 2.7.7.15
   ceramide-1P pool [cytosol] ⇌ ceramide-1P pool [extracellular]
   Evidence: PMID 15585321

2585. Carnitine Transport Peroxisome to Mitochondria
   4,8-dimethylnonanoylcarnitine [peroxisome] ⇌ 4,8-dimethylnonanoylcarnitine [mitochondria]
   Evidence: PMID 12814641, 15464416

2586. Bile Acid Intracellular Transport, EC 1.14.19.1
   glycochenodeoxycholate [peroxisome] ⇌ glycochenodeoxycholate [cytosol]

2587. MAR01859
   glycochenodeoxycholate [cytosol] + lepidimoide [cytosol] → glycochenodeoxycholate [extracellular] + lepidimoide [extracellular] Closed in the default model.

2588. Bile Acid Intracellular Transport, EC 1.14.19.1
   glycochenodeoxycholate [extracellular] ⇌ glycochenodeoxycholate [cytosol]

2589. Dihydrofolate Reversible Mitochondrial Transport, EC 2.8.2.2
   dihydrofolate [cytosol] ⇌ dihydrofolate [mitochondria]
   Evidence: PMID 11375437

2590. Lipid, Flip-Flop Intracellular Transport, EC 6.3.2.17
   farnesyl-PP [peroxisome] → farnesyl-PP [cytosol]
   Evidence: PMID 12840657 Closed in the default model.

2591. Transport of Farnesyl Diphosphate into the Endoplasmic Reticulum
   farnesyl-PP [cytosol] ⇌ farnesyl-PP [endoplasmic reticulum]

2592. Lipid, Flip-Flop Intracellular Transport, EC 6.3.2.17
   farnesyl-PP [peroxisome] ⇌ farnesyl-PP [endoplasmic reticulum]
   Evidence: PMID 12121718, 12840657, 14713247

2593. Blood Group Intracellular Transport
   Ley Glycolipid [extracellular] → Ley Glycolipid [cytosol] Closed in the default model.

2594. Blood Group Intracellular Transport
   Ley Glycolipid [Golgi apparatus] → Ley Glycolipid [cytosol] Closed in the default model.

2595. Blood Group Intracellular Transport
   Leb Glycolipid [extracellular] → Leb Glycolipid [cytosol] Closed in the default model.

2596. Blood Group Intracellular Transport, EC 3.2.1.51
   Leb Glycolipid [Golgi apparatus] → Leb Glycolipid [cytosol] Closed in the default model.

2597. Transport of Galactosyl Glucosyl Ceramide, EC 3.2.1.23
   Galactosyl Glucosyl Ceramide [cytosol] ⇌ Galactosyl Glucosyl Ceramide [Golgi apparatus]

2598. Transport of Galactosyl Glucosyl Ceramide, EC 3.2.1.23
   Galactosyl Glucosyl Ceramide [cytosol] ⇌ Galactosyl Glucosyl Ceramide [lysosome]

2599. Bile Acid Intracellular Transport
   glycocholate [peroxisome] → glycocholate [cytosol] Closed in the default model.

2600. MAR01852
   glycocholate [cytosol] + lepidimoide [cytosol] → glycocholate [extracellular] + lepidimoide [extracellular]
   Genes: SLC10A1
   Evidence: PMID 15975683 Closed in the default model.

2601. MAR08879
   glycocholate [extracellular] + HCO3- [cytosol] → glycocholate [cytosol] + HCO3- [extracellular]
   Genes: SLCO1A2 or SLCO1B3 or SLCO1B1 Closed in the default model.

2602. Bile Acid Intracellular Transport, EC 2.4.1.88
   glycocholate [extracellular] ⇌ glycocholate [cytosol]

2603. Transport of Guanosine-5'-Diphosphate, EC 2.1.2.10
   GDP [cytosol] → GDP [Golgi apparatus] Closed in the default model.

2604. Secretion of L-Glycerate, EC 1.2.3.5
   (S)-Glycerate [cytosol] → (S)-Glycerate [extracellular]
   Evidence: PMID 9604805

2605. Transport of Trans-Hexadec-2-Enoyl Coenzyme A
   (2E)-hexadecenoyl-CoA [cytosol] → (2E)-hexadecenoyl-CoA [peroxisome] Closed in the default model.

2606. H+/K+ Gastric/Non-Gastric P-ATPase And ABC ATPase, EC 3.6.3.10
   ATP [cytosol] + H2O [cytosol] + K+ [extracellular] → ADP [cytosol] + H+ [extracellular] + K+ [cytosol] + Pi [cytosol]
   Genes: ATP4A and ATP4B
   Evidence: PMID 2160952, 7900835 Closed in the default model.

2607. Hydroxymethylglutaryl Coenzyme A Reversible Peroxisomal Transport
   HMG-CoA [cytosol] → HMG-CoA [peroxisome]
   Evidence: PMID 14713247 Closed in the default model.

2608. H Transporter, Endoplasmic Reticulum
   H+ [cytosol] ⇌ H+ [endoplasmic reticulum]

2609. H Transporter, Peroxisome
   H+ [cytosol] → H+ [peroxisome] Closed in the default model.

2610. Lactose Transport from Golgi to Extracellular (Via Vesicle), EC 1.14.13.9
   lactose [Golgi apparatus] → lactose [extracellular] Closed in the default model.

2611. Transport of Lipoate  via Sodium Symport
   ATP [cytosol] + H2O [cytosol] + lipoic acid [extracellular] + Na+ [extracellular] → ADP [cytosol] + H+ [cytosol] + lipoic acid [cytosol] + Na+ [cytosol] + Pi [cytosol]
   Genes: SLC5A6
   Evidence: PMID 10329687, 10334869, 12646417, 15561972, 9516450 Closed in the default model.

2612. Lysophosphatidylcholine Transport
   2-lysolecithin pool [extracellular] ⇌ 2-lysolecithin pool [cytosol]
   Evidence: PMID 9430701

2613. Monoacylglycerol 2 Transport, EC 1.2.1.5
   1-acylglycerol-3P pool [extracellular] → 1-acylglycerol-3P pool [cytosol]
   Evidence: PMID 10344773 Closed in the default model.

2614. Sodium Transport (Uniport)
   Na+ [extracellular] → Na+ [cytosol]
   Genes: SLC5A1 or SLC5A5 or SLC5A3
   Evidence: PMID 10893432, 11024018, 11034615, 12679487, 12748858, 1372904, 15546855, 2490366, 7537337, 7789985, 8063771, 8559252, 8806637, 9341168 Closed in the default model.